Cardiolipin Biosynthesis CL(i-14:0/i-12:0/i-24:0/i-14:0) (SMP0061959, PW062911)

Organism: Homo sapiens
Category: Disease

Reactions and transport:
1. NADH + Dihydroxyacetone phosphate + Hydrogen Ion => NAD + Glycerol 3-phosphate; catalysed by Glycerol-3-phosphate dehydrogenase [NAD(+)], cytoplasmic (GPD1)
2. Isotetradecanoyl-CoA + Glycerol 3-phosphate => Coenzyme A + LPA(i-14:0/0:0); catalysed by Glycerol-3-phosphate acyltransferase 1, mitochondrial (GPAM)
3. LPA(i-14:0/0:0) + Isododecanoyl-CoA => Coenzyme A + PA(i-14:0/i-12:0); catalysed by 1-acyl-sn-glycerol-3-phosphate acyltransferase epsilon (AGPAT5)
4. PA(i-14:0/i-12:0) + Cytidine triphosphate => CDP-DG(i-14:0/i-12:0) + Pyrophosphate; catalysed by Phosphatidate cytidylyltransferase 2 (CDS2); EC 2.7.7.41
5. CDP-DG(i-14:0/i-12:0) + Glycerol 3-phosphate => Cytidine monophosphate + PGP(i-14:0/i-12:0); catalysed by CDP-diacylglycerol--glycerol-3-phosphate 3-phosphatidyltransferase, mitochondrial (PGS1); EC 2.7.8.5
6. Water + PGP(i-14:0/i-12:0) => PG(i-14:0/i-12:0) + Phosphate; catalysed by Phosphatidylglycerophosphatase and protein-tyrosine phosphatase 1 (PTPMT1)
7. PG(i-14:0/i-12:0) + CDP-DG(i-24:0/i-14:0) => Cytidine monophosphate + CL(i-14:0/i-12:0/i-24:0/i-14:0); catalysed by Cardiolipin synthase (CRLS1)

Linked pathways:
Glycolysis via Dihydroxyacetone phosphate

Proteins:
Phosphatidate cytidylyltransferase 2 (CDS2, O95674); Cardiolipin synthase (CRLS1, Q9UJA2); CDP-diacylglycerol--glycerol-3-phosphate 3-phosphatidyltransferase, mitochondrial (PGS1, Q32NB8); Glycerol-3-phosphate acyltransferase 1, mitochondrial (GPAM, Q9HCL2); Glycerol-3-phosphate dehydrogenase [NAD(+)], cytoplasmic (GPD1, P21695); Phosphatidylglycerophosphatase and protein-tyrosine phosphatase 1 (PTPMT1, Q8WUK0); 1-acyl-sn-glycerol-3-phosphate acyltransferase epsilon (AGPAT5, Q9NUQ2)

Metabolites:
CDP-DG(i-14:0/i-12:0); CDP-DG(i-24:0/i-14:0); CL(i-14:0/i-12:0/i-24:0/i-14:0); Coenzyme A; Cytidine monophosphate; Cytidine triphosphate; Dihydroxyacetone phosphate; Glycerol 3-phosphate; Hydrogen Ion; Isododecanoyl-CoA; Isotetradecanoyl-CoA; LPA(i-14:0/0:0); NAD; NADH; PA(i-14:0/i-12:0); PG(i-14:0/i-12:0); PGP(i-14:0/i-12:0); Phosphate; Pyrophosphate; Water

Description:
Cardiolipin (CL) is an important component of the inner mitochondrial membrane where it constitutes about 20% of the total lipid composition. It is essential for the optimal function of numerous enzymes that are involved in mitochondrial energy metabolism. (Wikipedia) Cardiolipin biosynthesis occurs mainly in the mitochondria, but there also exists an alternative synthesis route for CDP-diacylglycerol that takes place in the endoplasmic reticulum. This second route may supplement this pathway. All membrane-localized enzymes are coloured dark green in the image. First, dihydroxyacetone phosphate (or glycerone phosphate) from glycolysis is used by the cytosolic enzyme glycerol-3-phosphate dehydrogenase [NAD(+)] to synthesize sn-glycerol 3-phosphate. Second, the mitochondrial outer membrane enzyme glycerol-3-phosphate acyltransferase esterifies an acyl-group to the sn-1 position of sn-glycerol 3-phosphate to form 1-acyl-sn-glycerol 3-phosphate (lysophosphatidic acid or LPA). Third, the enzyme 1-acyl-sn-glycerol-3-phosphate acyltransferase converts LPA into phosphatidic acid (PA or 1,2-diacyl-sn-glycerol 3-phosphate) by esterifying an acyl-group to the sn-2 position of the glycerol backbone. PA is then transferred to the inner mitochondrial membrane to continue cardiolipin synthesis. Fourth, magnesium-dependent phosphatidate cytidylyltransferase catalyzes the conversion of PA into CDP-diacylglycerol. Fifth, CDP-diacylglycerol--glycerol-3-phosphate 3-phosphatidyltransferase synthesizes phosphatidylglycerophosphate (PGP). Sixth, phosphatidylglycerophosphatase and protein-tyrosine phosphatase dephosphorylates PGP to form phosphatidylglycerol (PG). Last, cardiolipin synthase catalyzes the synthesis of cardiolipin by transferring a phosphatidyl group from a second CDP-diacylglycerol to PG. It requires a divalent metal cation cofactor. Newly synthesized cardiolipins undergo remodeling, a process carried out by the enzyme tafazzin. A mutated tafazzin gene disrupts this post-synthetic remodeling and causes Barth syndrome (BTHS), an X-linked human disease (PMID: 16973164). BTHS patients seem to lack acyl specificity and consequently, many potential cardiolipin species can exist (PMID: 16226238).

References:
PMID 16678169, PMID 21173190, PMID 22409430, PMID 18238778, PMID 16460752, PMID 24549054, PMID 7772607, PMID 14702039, PMID 17974005